One subsystem of 2872_or_mb1_mdr_rdr_dp_mb2_lib_bz_fix (JorgeAEP/JorgeEspejel_MasterThesis), a genome-scale metabolic model of an organism or community that the file does not name: 11 reactions and 19 genes.
The model file names no subsystems; reactions are grouped by the subsystem or pathway that their identifiers have in BiGG, VMH, KEGG or MetaCyc, so a group may be only a fragment of its pathway.

reaction | equation | compartment | EC | gene rule | PMID
Methylcrotonoyl-CoA carboxylase | 3-Methylbut-2-enoyl-CoA + ATP + Bicarbonate → 3-Methylglutaconyl-CoA + ADP + H+ + Phosphate | cytosol | 6.4.1.4 | JOKHFD_01847 and JOKHFD_01848 | -
Methylglutaconyl-CoA hydratase | 3-Methylglutaconyl-CoA + H2O ⇌ Hydroxymethylglutaryl CoA | cytosol | 4.2.1.18 | - | -
2-oxoisovalerate dehydrogenase (acylating; 4-methyl-2-oxopentaoate) | 4-Methyl-2-oxopentanoate + CoA + NAD+ ⇌ CO2 + Isovaleryl-CoA + NADH | cytosol | 1.2.1.25 | JOKHFD_03559 | -
2-oxoisovalerate dehydrogenase (acylating; 3-methyl-2-oxobutanoate) | 3-Methyl-2-oxobutanoate + CoA + NAD+ → CO2 + Isobutyryl-CoA + NADH | cytosol | 1.2.1.25 | JOKHFD_03559 | -
R02661 | FAD + Isobutyryl-CoA ⇌ FADH2 + 2-Methylprop-2-enoyl-CoA | cytosol | - | JOKHFD_03760 | -
3-hydroxyacyl-CoA dehydratase (3-hydroxyisobutyryl-CoA) (mitochondria) | 2-Methylprop-2-enoyl-CoA + H2O → (S)-3-Hydroxyisobutyryl-CoA | cytosol | 4.2.1.17 | JOKHFD_00680 or JOKHFD_02945 or JOKHFD_03006 or JOKHFD_03327 or JOKHFD_03718 | -
2-oxoisovalerate dehydrogenase (acylating; 3-methyl-2-oxopentanoate) | (S)-3-Methyl-2-oxopentanoate + CoA + NAD+ → 2-Methylbutanoyl-CoA + CO2 + NADH | cytosol | 1.2.1.25 | JOKHFD_03559 | -
2-oxoisovalerate dehydrogenase (acylating; 3-methyl-2-oxopentanoate) | FAD + 2-Methylbutanoyl-CoA → FADH2 + Trans-2-Methylbut-2-enoyl-CoA | cytosol | 1.3.99.3 | JOKHFD_03760 | -
2 Methylprop 2 enoyl CoA  2 Methylbut 2 enoyl CoA | Trans-2-Methylbut-2-enoyl-CoA + H2O → (S)-3-Hydroxy-2-methylbutyryl-CoA | cytosol | 4.2.1.17 | JOKHFD_00680 or JOKHFD_01990 or JOKHFD_02945 or JOKHFD_03006 or JOKHFD_03327 or JOKHFD_03718 | -
3 hydroxyacyl CoA dehydrogenase  2 Methylacetoacetyl CoA | (S)-3-Hydroxy-2-methylbutyryl-CoA + NAD+ ⇌ 2-Methyl-3-acetoacetyl-CoA + H+ + NADH | cytosol | 1.1.1.178, 1.1.1.35 | JOKHFD_02561 or JOKHFD_02945 or JOKHFD_03066 or JOKHFD_04254 | -
2-Methylacetyl-CoA thiolase | 2-Methyl-3-acetoacetyl-CoA + CoA → Acetyl-CoA + Propanoyl-CoA | cytosol | 2.3.1.16, 2.3.1.9 | JOKHFD_00521 or JOKHFD_01597 or JOKHFD_02824 or JOKHFD_03154 or JOKHFD_03290 or JOKHFD_04261 | -

Genes: JOKHFD_03760, JOKHFD_00680, JOKHFD_02945, JOKHFD_03006, JOKHFD_03327, JOKHFD_03718, JOKHFD_01990, JOKHFD_02561, JOKHFD_03066, JOKHFD_04254, JOKHFD_00521, JOKHFD_01597, JOKHFD_02824, JOKHFD_03154, JOKHFD_03290, JOKHFD_04261, JOKHFD_01847, JOKHFD_01848, JOKHFD_03559

Subsystem: Valine, leucine and isoleucine degradation